Tetrahydrobiopterin metabolism in Acinetobacter baumannii ABNIH11
Subsystem of AGORA2 Acinetobacter baumannii ABNIH11, a genome-scale metabolic model of Acinetobacter baumannii ABNIH11, version 2.01. It holds 3 reactions and 3 genes.

- 6,7-dihydrobiopterin + H+ + NADH → NAD+ + 5,6,7,8-tetrahydrobiopterin in the cytosol. 6, 7-Dihydropteridine Reductase (EC 1.5.1.34), encoded by ABNIH11_RS30875 or ABNIH11_RS35450.
- GTP + H2O → 7,8-dihydroneopterin 3-triphosphate(4-) + Formate + H+ in the cytosol. GTP Cyclohydrolase I (EC 3.5.4.16), encoded by 1094475.3.1276_1.peg.
- 6,7-dihydrobiopterin + H+ + NADPH → NADP+ + 5,6,7,8-tetrahydrobiopterin in the cytosol. NADPH:6, 7-Dihydropteridine Oxidoreductase Ec:1.5.1.34, encoded by ABNIH11_RS35450 or ABNIH11_RS30875.

Genes: ABNIH11_RS30875, ABNIH11_RS35450, 1094475.3.1276_1.peg